# Microbial metabolism in diverse environments - Moraxella sp. K02
KEGG pathway mork01120
Organism: Moraxella sp. K02 (Prokaryotes > Bacteria > other Gammaproteobacteria > Moraxella)
Genes are placed on KEGG's reference pathway by orthology. The organism may not use every step.
Only part of this genome's gene assignments is listed here.
Class: Pathway map

[Methylcitrate cycle (module M00982, complete in this genome)]
1. Oxaloacetate + Propanoyl-CoA <=> 2-Methylcitrate. 2-Methylcitrate + CoA <=> Propanoyl-CoA + Oxaloacetate + H2O (R00931, EC 2.3.3.5). Catalysed by 2-methylcitrate synthase: prpC (MOXK02_12760).
2. 2-Methylcitrate <=> 2-Methyl-trans-aconitate. 2-Methylcitrate <=> 2-Methyl-trans-aconitate + H2O (R11263, EC 4.2.1.117). Catalysed by 2-methylcitrate dehydratase (2-methyl-trans-aconitate forming): acnD (MOXK02_12770).
3. 2-Methyl-trans-aconitate <=> (Z)-But-2-ene-1,2,3-tricarboxylate (R11264, EC 5.3.3.-). Catalysed by 2-methylaconitate isomerase: prpF (MOXK02_09780).
4. (Z)-But-2-ene-1,2,3-tricarboxylate <=> (2S,3R)-3-Hydroxybutane-1,2,3-tricarboxylate. (2S,3R)-3-Hydroxybutane-1,2,3-tricarboxylate <=> (Z)-But-2-ene-1,2,3-tricarboxylate + H2O (R04425, EC 4.2.1.99). Catalysed by aconitate hydratase 2 / 2-methylisocitrate dehydratase: acnB (MOXK02_12100).
5. (2S,3R)-3-Hydroxybutane-1,2,3-tricarboxylate <=> Succinate. (2S,3R)-3-Hydroxybutane-1,2,3-tricarboxylate <=> Pyruvate + Succinate (R00409, EC 4.1.3.30). Catalysed by methylisocitrate lyase: prpB (MOXK02_12750).
6. Succinate <=> Fumarate. Quinone + Succinate <=> Hydroquinone + Fumarate (R02164, EC 1.3.5.1). Catalysed by succinate dehydrogenase flavoprotein subunit: sdhA (MOXK02_19920); succinate dehydrogenase cytochrome b subunit: sdhC (MOXK02_19940); succinate dehydrogenase membrane anchor subunit: sdhD (MOXK02_19930).
7. Fumarate <=> (S)-Malate. (S)-Malate <=> Fumarate + H2O (R01082, EC 4.2.1.2). Catalysed by fumarate hydratase, class II: fumC (MOXK02_20970).
8. (S)-Malate <=> Oxaloacetate. Reaction R00342 or R00361.

[Pentose phosphate pathway, non-oxidative phase, fructose-6P => ribose-5P (module M00007, complete in this genome)]
1. D-Fructose 6-phosphate + D-Glyceraldehyde 3-phosphate <=> D-Erythrose 4-phosphate + D-Xylulose 5-phosphate (R01067, EC 2.2.1.1). Catalysed by transketolase: tkt (MOXK02_09840).
2. D-Erythrose 4-phosphate + D-Fructose 6-phosphate <=> Sedoheptulose 7-phosphate + D-Glyceraldehyde 3-phosphate. Reaction R08575.
3. Sedoheptulose 7-phosphate + D-Glyceraldehyde 3-phosphate <=> D-Ribose 5-phosphate + D-Xylulose 5-phosphate (R01641, EC 2.2.1.1). Catalysed by transketolase: tkt.
4. D-Xylulose 5-phosphate <=> D-Ribulose 5-phosphate. D-Ribulose 5-phosphate <=> D-Xylulose 5-phosphate (R01529, EC 5.1.3.1). Catalysed by ribulose-phosphate 3-epimerase: rpe (MOXK02_06530).
5. D-Ribulose 5-phosphate <=> D-Ribose 5-phosphate. D-Ribose 5-phosphate <=> D-Ribulose 5-phosphate (R01056, EC 5.3.1.6). Catalysed by ribose 5-phosphate isomerase A: rpiA (MOXK02_08550).

[Pentose phosphate pathway (Pentose phosphate cycle) (module M00004, partly present)]
1. beta-D-Glucose 6-phosphate <=> D-Glucono-1,5-lactone 6-phosphate. Reaction R02736 or R10907.
2. D-Glucono-1,5-lactone 6-phosphate <=> 6-Phospho-D-gluconate. Reaction R02035.
3. 6-Phospho-D-gluconate <=> D-Ribulose 5-phosphate. Reaction R01528 or R10221.
4. D-Ribulose 5-phosphate <=> D-Xylulose 5-phosphate. Reaction R01529 (rpe), as in step 4 of module M00007.
5. From the product of step 3: D-Ribulose 5-phosphate <=> D-Ribose 5-phosphate. Reaction R01056 (rpiA), as in step 5 of module M00007.
6. D-Ribose 5-phosphate + D-Xylulose 5-phosphate <=> Sedoheptulose 7-phosphate + D-Glyceraldehyde 3-phosphate. Reaction R01641 (tkt), as in step 3 of module M00007.
7. Sedoheptulose 7-phosphate + D-Glyceraldehyde 3-phosphate <=> D-Erythrose 4-phosphate + D-Fructose 6-phosphate. Reaction R08575.
8. D-Erythrose 4-phosphate + D-Xylulose 5-phosphate <=> D-Fructose 6-phosphate + D-Glyceraldehyde 3-phosphate. Reaction R01067 (tkt), as in step 1 of module M00007.
9. D-Fructose 6-phosphate <=> alpha-D-Glucose 6-phosphate. alpha-D-Glucose 6-phosphate <=> D-Fructose 6-phosphate (R13199, EC 5.3.1.9). Catalysed by glucose-6-phosphate isomerase: pgi (MOXK02_19840).
10. alpha-D-Glucose 6-phosphate <=> beta-D-Glucose 6-phosphate (R02739, EC 5.3.1.9). Catalysed by glucose-6-phosphate isomerase: pgi.

[Assimilatory nitrate reduction, nitrate => ammonia (module M00531, partly present)]
1. Nitrate <=> Nitrite. Nitrite + Acceptor + H2O <=> Nitrate + Reduced acceptor (R00798, EC 1.7.99.-). Catalysed by assimilatory nitrate reductase catalytic subunit: MOXK02_04630.
2. Nitrite <=> Ammonia. Ammonia + 3 NAD+ + 2 H2O <=> Nitrite + 3 NADH + 3 H+ (R00787, EC 1.7.1.15, 1.7.1.4). Catalysed by nitrite reductase (NADH) large subunit: nirB (MOXK02_04590); nitrite reductase (NADH) small subunit: nirD (MOXK02_04580); nitrite reductase [NAD(P)H] large subunit: MOXK02_04620. Alternatively: Ammonia + 3 NADP+ + 2 H2O <=> Nitrite + 3 NADPH + 3 H+ (R00789, EC 1.7.1.4). Catalysed by nitrite reductase [NAD(P)H] large subunit: MOXK02_04620.

[C4-dicarboxylic acid cycle, NADP - malic enzyme type (module M00172, partly present)]
1. Phosphoenolpyruvate <=> Oxaloacetate. Orthophosphate + Oxaloacetate <=> H2O + Phosphoenolpyruvate + CO2 (R00345, EC 4.1.1.31). Catalysed by phosphoenolpyruvate carboxylase: ppc (MOXK02_08940).
2. Oxaloacetate <=> (S)-Malate. Reaction R00343.
3. (S)-Malate <=> Pyruvate + CO2. (S)-Malate + NADP+ <=> Pyruvate + CO2 + NADPH + H+ (R00216, EC 1.1.1.40). Catalysed by malate dehydrogenase (oxaloacetate-decarboxylating)(NADP+): MOXK02_09980.
4. Pyruvate <=> Phosphoenolpyruvate. Reaction R00206.

[Further reactions]
- Acetyl-CoA <=> Malonyl-CoA. ATP + Acetyl-CoA + HCO3- <=> ADP + Orthophosphate + Malonyl-CoA (R00742, EC 6.4.1.2). Catalysed by acetyl-CoA carboxylase, biotin carboxylase subunit: accC (MOXK02_09940); acetyl-CoA carboxylase carboxyl transferase subunit beta: accD (MOXK02_05130); acetyl-CoA carboxylase biotin carboxyl carrier protein: accB (MOXK02_09950).
- 3-Hydroxypropionyl-CoA <=> Propenoyl-CoA. 3-Hydroxypropionyl-CoA <=> Propenoyl-CoA + H2O (R03045, EC 4.2.1.17). Catalysed by 3-hydroxyacyl-CoA dehydrogenase / enoyl-CoA hydratase / 3-hydroxybutyryl-CoA epimerase / enoyl-CoA isomerase: fadB (MOXK02_16810).
- Crotonoyl-CoA <=> (S)-3-Hydroxybutanoyl-CoA. (S)-3-Hydroxybutanoyl-CoA <=> Crotonoyl-CoA + H2O (R03026, EC 4.2.1.17). Catalysed by 3-hydroxyacyl-CoA dehydrogenase / enoyl-CoA hydratase / 3-hydroxybutyryl-CoA epimerase / enoyl-CoA isomerase: fadB.
- (S)-3-Hydroxybutanoyl-CoA <=> Acetoacetyl-CoA. (S)-3-Hydroxybutanoyl-CoA + NAD+ <=> Acetoacetyl-CoA + NADH + H+ (R01975, EC 1.1.1.35). Catalysed by 3-hydroxyacyl-CoA dehydrogenase / enoyl-CoA hydratase / 3-hydroxybutyryl-CoA epimerase / enoyl-CoA isomerase: fadB.
- Acetoacetyl-CoA <=> Acetyl-CoA. 2 Acetyl-CoA <=> CoA + Acetoacetyl-CoA (R00238, EC 2.3.1.16, 2.3.1.9). Catalysed by acetyl-CoA C-acetyltransferase: MOXK02_16740; acetyl-CoA acyltransferase: fadA (MOXK02_16800).
- Succinate <=> Succinyl-CoA. ATP + Succinate + CoA <=> ADP + Orthophosphate + Succinyl-CoA (R00405, EC 6.2.1.5). Catalysed by succinyl-CoA synthetase alpha subunit: sucD (MOXK02_19860); succinyl-CoA synthetase beta subunit: sucC (MOXK02_19870).
- Isocitrate <=> cis-Aconitate. Isocitrate <=> cis-Aconitate + H2O (R01900, EC 4.2.1.3). Catalysed by aconitate hydratase 2 / 2-methylisocitrate dehydratase: acnB.
- cis-Aconitate <=> Citrate. Citrate <=> cis-Aconitate + H2O (R01325, EC 4.2.1.3). Catalysed by aconitate hydratase 2 / 2-methylisocitrate dehydratase: acnB.
- Acetoacetyl-CoA <=> (R)-3-Hydroxybutanoyl-CoA. (R)-3-Hydroxybutanoyl-CoA + NADP+ <=> Acetoacetyl-CoA + NADPH + H+ (R01977, EC 1.1.1.36). Catalysed by acetoacetyl-CoA reductase: MOXK02_08560.
- Oxaloacetate + Acetyl-CoA <=> Citrate. Citrate + CoA <=> Acetyl-CoA + H2O + Oxaloacetate (R00351, EC 2.3.3.1, 2.3.3.5). Catalysed by citrate synthase: gltA (MOXK02_19950); 2-methylcitrate synthase: prpC.
- 2-Oxoglutarate <=> L-Glutamate. L-Glutamate + NADP+ + H2O <=> 2-Oxoglutarate + Ammonia + NADPH + H+ (R00248, EC 1.4.1.13, 1.4.1.4). Catalysed by glutamate dehydrogenase (NADP+): gdhA (MOXK02_22120); glutamate synthase (NADPH) large chain: gltB (MOXK02_05370).
- D-Glyceraldehyde 3-phosphate <=> Glycerone phosphate (R01015, EC 5.3.1.1). Catalysed by triosephosphate isomerase (TIM): tpiA (MOXK02_20030).
- D-Glyceraldehyde 3-phosphate + Glycerone phosphate <=> D-Fructose 1,6-bisphosphate. D-Fructose 1,6-bisphosphate <=> Glycerone phosphate + D-Glyceraldehyde 3-phosphate (R01068, EC 4.1.2.13). Catalysed by fructose-bisphosphate aldolase, class II: fba (MOXK02_09920).
- D-Erythrose 4-phosphate + Glycerone phosphate <=> Sedoheptulose 1,7-bisphosphate. Sedoheptulose 1,7-bisphosphate <=> Glycerone phosphate + D-Erythrose 4-phosphate (R01829, EC 4.1.2.13). Catalysed by fructose-bisphosphate aldolase, class II: fba.
- 5-Oxopentanoate <=> Glutarate. 5-Oxopentanoate + NAD+ + H2O <=> Glutarate + NADH + H+ (R02401, EC 1.2.1.20). Catalysed by succinate-semialdehyde dehydrogenase / glutarate-semialdehyde dehydrogenase: MOXK02_07600.
- 2-Phospho-D-glycerate <=> Phosphoenolpyruvate. 2-Phospho-D-glycerate <=> Phosphoenolpyruvate + H2O (R00658, EC 4.2.1.11). Catalysed by enolase 1/2/3: eno (MOXK02_03870).
- 5-Carboxy-2-pentenoyl-CoA <=> (3S)-3-Hydroxyadipyl-CoA. 5-Carboxy-2-pentenoyl-CoA + H2O <=> (3S)-3-Hydroxyadipyl-CoA (R06942, EC 4.2.1.17). Catalysed by 3-hydroxyacyl-CoA dehydrogenase / enoyl-CoA hydratase / 3-hydroxybutyryl-CoA epimerase / enoyl-CoA isomerase: fadB.
- (3S)-3-Hydroxyadipyl-CoA <=> 3-Oxoadipyl-CoA. (3S)-3-Hydroxyadipyl-CoA + NAD+ <=> 3-Oxoadipyl-CoA + NADH + H+ (R06941, EC 1.1.1.35). Catalysed by 3-hydroxyacyl-CoA dehydrogenase / enoyl-CoA hydratase / 3-hydroxybutyryl-CoA epimerase / enoyl-CoA isomerase: fadB.
- 3-Oxoadipyl-CoA <=> Succinyl-CoA. Succinyl-CoA + Acetyl-CoA <=> CoA + 3-Oxoadipyl-CoA (R00829, EC 2.3.1.16). Catalysed by acetyl-CoA acyltransferase: fadA.
- Acetyl phosphate <=> Acetyl-CoA. Acetyl-CoA + Orthophosphate <=> CoA + Acetyl phosphate (R00230, EC 2.3.1.8). Catalysed by phosphate acetyltransferase: MOXK02_04880; phosphate acetyltransferase: pta (MOXK02_15400).
- 10-Formyltetrahydrofolate <=> 5,10-Methenyltetrahydrofolate. 5,10-Methenyltetrahydrofolate + H2O <=> 10-Formyltetrahydrofolate + H+ (R01655, EC 3.5.4.9). Catalysed by methylenetetrahydrofolate dehydrogenase (NADP+) / methenyltetrahydrofolate cyclohydrolase: folD (MOXK02_13530).
- 5,10-Methenyltetrahydrofolate <=> 5,10-Methylenetetrahydrofolate. 5,10-Methylenetetrahydrofolate + NADP+ <=> 5,10-Methenyltetrahydrofolate + NADPH (R01220, EC 1.5.1.5). Catalysed by methylenetetrahydrofolate dehydrogenase (NADP+) / methenyltetrahydrofolate cyclohydrolase: folD.
- 5,10-Methylenetetrahydrofolate <=> 5-Methyltetrahydrofolate. 5-Methyltetrahydrofolate + NAD+ <=> 5,10-Methylenetetrahydrofolate + NADH + H+ (R07168, EC 1.5.1.54). Catalysed by methylenetetrahydrofolate reductase (NADH): metF (MOXK02_08120).
- L-Aspartate <=> 4-Phospho-L-aspartate. ATP + L-Aspartate <=> ADP + 4-Phospho-L-aspartate (R00480, EC 2.7.2.4). Catalysed by aspartate kinase: MOXK02_13070.
- 4-Phospho-L-aspartate <=> L-Aspartate 4-semialdehyde. L-Aspartate 4-semialdehyde + Orthophosphate + NADP+ <=> 4-Phospho-L-aspartate + NADPH + H+ (R02291, EC 1.2.1.11). Catalysed by aspartate-semialdehyde dehydrogenase: asd_1 (MOXK02_06500).
- 3-Hydroxypropanoate <=> 3-Oxopropanoate (R13457). Catalysed by 3-hydroxypropionate dehydrogenase: MOXK02_22610.
- Sulfate <=> Adenylyl sulfate. ATP + Sulfate <=> Diphosphate + Adenylyl sulfate (R00529, EC 2.7.7.4). Catalysed by sulfate adenylyltransferase: sat (MOXK02_11310).
- 3'-Phosphoadenylyl sulfate <=> Sulfite. Thioredoxin + 3'-Phosphoadenylyl sulfate <=> Thioredoxin disulfide + Sulfite + Adenosine 3',5'-bisphosphate (R02021, EC 1.8.4.8). Catalysed by phosphoadenosine phosphosulfate reductase: MOXK02_11280.
- Pyruvate <=> Acetyl-CoA. Pyruvate + CoA + NAD+ <=> Acetyl-CoA + CO2 + NADH + H+ (R00209, EC 1.2.1.104). Catalysed by pyruvate dehydrogenase E1 component: aceE (MOXK02_10650); dihydrolipoyl dehydrogenase: lpdA (MOXK02_19880).
- Succinate semialdehyde <=> Succinate. Succinate semialdehyde + NAD+ + H2O <=> Succinate + NADH + H+ (R00713, EC 1.2.1.16). Catalysed by succinate-semialdehyde dehydrogenase / glutarate-semialdehyde dehydrogenase: MOXK02_07600.
- Succinate semialdehyde <=> Succinate. Succinate semialdehyde + NADP+ + H2O <=> Succinate + NADPH + H+ (R00714, EC 1.2.1.16, 1.2.1.79). Catalysed by succinate-semialdehyde dehydrogenase / glutarate-semialdehyde dehydrogenase: MOXK02_07600.
- L-Glutamate <=> L-Glutamine. 2 L-Glutamate + NADP+ <=> L-Glutamine + 2-Oxoglutarate + NADPH + H+ (R00114, EC 1.4.1.13). Catalysed by glutamate synthase (NADPH) large chain: gltB.
- 2-Oxoglutarate <=> Succinyl-CoA. 2-Oxoglutarate + CoA + NAD+ <=> Succinyl-CoA + CO2 + NADH + H+ (R08549, EC 1.2.1.105). Catalysed by dihydrolipoyl dehydrogenase: lpdA; 2-oxoglutarate dehydrogenase E2 component (dihydrolipoamide succinyltransferase): odhB (MOXK02_19890).
- L-Glutamate <=> L-Glutamyl-tRNA(Glu). tRNA(Glu) + L-Glutamate + ATP <=> L-Glutamyl-tRNA(Glu) + Diphosphate + AMP (R05578, EC 6.1.1.17). Catalysed by glutamyl-tRNA synthetase: gltX (MOXK02_20540).
- L-Glutamyl-tRNA(Glu) <=> (S)-4-Amino-5-oxopentanoate. L-Glutamyl-tRNA(Glu) + NADPH + H+ <=> (S)-4-Amino-5-oxopentanoate + tRNA(Glu) + NADP+ (R04109, EC 1.2.1.70). Catalysed by glutamyl-tRNA reductase: hemA (MOXK02_21740).
- (S)-4-Amino-5-oxopentanoate <=> 5-Aminolevulinate. 5-Aminolevulinate <=> (S)-4-Amino-5-oxopentanoate (R02272, EC 5.4.3.8). Catalysed by glutamate-1-semialdehyde 2,1-aminomutase: hemL (MOXK02_17060).
- 5-Aminolevulinate <=> Porphobilinogen. 2 5-Aminolevulinate <=> Porphobilinogen + 2 H2O (R00036, EC 4.2.1.24). Catalysed by porphobilinogen synthase: hemB (MOXK02_06150).
- Porphobilinogen <=> Hydroxymethylbilane. 4 Porphobilinogen + H2O <=> Hydroxymethylbilane + 4 Ammonia (R00084, EC 2.5.1.61). Catalysed by hydroxymethylbilane synthase: hemC (MOXK02_20740).
- Uroporphyrinogen III <=> Precorrin 2. 2 S-Adenosyl-L-methionine + Uroporphyrinogen III <=> 2 S-Adenosyl-L-homocysteine + Precorrin 2 (R03194, EC 2.1.1.107). Catalysed by uroporphyrin-III C-methyltransferase / precorrin-2 dehydrogenase / sirohydrochlorin ferrochelatase: cysG (MOXK02_11270); uroporphyrin-III C-methyltransferase: cobA (MOXK02_04570).
- Precorrin 2 <=> Sirohydrochlorin. Precorrin 2 + NAD+ <=> Sirohydrochlorin + NADH + H+ (R03947, EC 1.3.1.76). Catalysed by uroporphyrin-III C-methyltransferase / precorrin-2 dehydrogenase / sirohydrochlorin ferrochelatase: cysG.
- 3-Phospho-D-glycerate <=> 3-Phosphonooxypyruvate. 3-Phospho-D-glycerate + NAD+ <=> 3-Phosphonooxypyruvate + NADH + H+ (R01513, EC 1.1.1.95). Catalysed by D-3-phosphoglycerate dehydrogenase / 2-oxoglutarate reductase: serA (MOXK02_01630).
- L-Serine <=> O-Acetyl-L-serine. L-Serine + Acetyl-CoA <=> O-Acetyl-L-serine + CoA (R00586, EC 2.3.1.30). Catalysed by serine O-acetyltransferase: cysE (MOXK02_12450).
- Hydrogen sulfide + O-Acetyl-L-serine <=> Acetate + L-Cysteine. O-Acetyl-L-serine + Hydrogen sulfide <=> L-Cysteine + Acetate (R00897, EC 2.5.1.47). Catalysed by cysteine synthase: cysK (MOXK02_12580).
- 2-Phospho-D-glycerate <=> 3-Phospho-D-glycerate (R01518, EC 5.4.2.12). Catalysed by 2,3-bisphosphoglycerate-independent phosphoglycerate mutase: gpmI (MOXK02_12470).
- alpha-D-Glucose 6-phosphate <=> beta-D-Fructose 6-phosphate (R02740, EC 5.3.1.9). Catalysed by glucose-6-phosphate isomerase: pgi.
- S-(Hydroxymethyl)glutathione <=> S-Formylglutathione. S-(Hydroxymethyl)glutathione + NAD+ <=> S-Formylglutathione + NADH + H+ (R06983, EC 1.1.1.284). Catalysed by S-(hydroxymethyl)glutathione dehydrogenase / alcohol dehydrogenase: MOXK02_20450.
- S-Formylglutathione <=> Formate. S-Formylglutathione + H2O <=> Formate + Glutathione (R00527, EC 3.1.2.12). Catalysed by S-formylglutathione hydrolase: fghA (MOXK02_20460).
- L-Aspartate 4-semialdehyde <=> (2S,4S)-4-Hydroxy-2,3,4,5-tetrahydrodipicolinate. L-Aspartate 4-semialdehyde + Pyruvate <=> (2S,4S)-4-Hydroxy-2,3,4,5-tetrahydrodipicolinate + H2O (R10147, EC 4.3.3.7). Catalysed by 4-hydroxy-tetrahydrodipicolinate synthase: dapA (MOXK02_03420).
- 3-Hydroxypimeloyl-CoA <=> 3-Oxopimeloyl-CoA. 3-Hydroxypimeloyl-CoA + NAD+ <=> 3-Oxopimeloyl-CoA + NADH + H+ (R05305, EC 1.1.1.35). Catalysed by 3-hydroxyacyl-CoA dehydrogenase / enoyl-CoA hydratase / 3-hydroxybutyryl-CoA epimerase / enoyl-CoA isomerase: fadB.
- 3-Oxopimeloyl-CoA <=> Glutaryl-CoA. 3-Oxopimeloyl-CoA + CoA <=> Glutaryl-CoA + Acetyl-CoA (R05586, EC 2.3.1.16). Catalysed by acetyl-CoA acyltransferase: fadA.
- 5-Hydroxyisourate <=> 5-Hydroxy-2-oxo-4-ureido-2,5-dihydro-1H-imidazole-5-carboxylate. 5-Hydroxyisourate + H2O <=> 5-Hydroxy-2-oxo-4-ureido-2,5-dihydro-1H-imidazole-5-carboxylate (R06601, EC 3.5.2.17). Catalysed by 5-hydroxyisourate hydrolase: uraH (MOXK02_24140).
- (S)-Allantoin <=> Allantoate. (S)-Allantoin + H2O <=> Allantoate (R02425, EC 3.5.2.5). Catalysed by allantoinase: puuE (MOXK02_24080).
- Allantoate <=> (S)-Ureidoglycolate + Urea. Allantoate + H2O <=> (S)-Ureidoglycolate + Urea (R02422, EC 3.5.3.4). Catalysed by allantoicase: alc (MOXK02_24090).
- Urea <=> HCO3- + Ammonia. Urea + 2 H2O <=> HCO3- + 2 Ammonia (R13420, EC 3.5.1.5). Catalysed by urease subunit alpha: ureC (MOXK02_21080); urease subunit gamma: ureA (MOXK02_21090).
- Ammonia <=> L-Glutamine. ATP + L-Glutamate + Ammonia <=> ADP + Orthophosphate + L-Glutamine (R00253, EC 6.3.1.2). Catalysed by glutamine synthetase: glnA (MOXK02_08450).
- (S)-Allantoin <=> (R)(-)-Allantoin (R03925, EC 5.1.99.3). Catalysed by allantoin racemase: MOXK02_24060.
- Urate <=> 5-Hydroxyisourate. Urate + NADH + H+ + Oxygen <=> 5-Hydroxyisourate + NAD+ + H2O (R09514, EC 1.14.13.113). Catalysed by FAD-dependent urate hydroxylase: hpxO (MOXK02_24160).
- Thiosulfate <=> Sulfite. Thiosulfate + Cyanide ion <=> Sulfite + Thiocyanate (R01931, EC 2.8.1.1). Catalysed by thiosulfate sulfurtransferase: MOXK02_12160.
- D-Glucose 1-phosphate <=> UDP-glucose. UTP + D-Glucose 1-phosphate <=> Diphosphate + UDP-glucose (R00289, EC 2.7.7.9). Catalysed by UTP--glucose-1-phosphate uridylyltransferase: galU (MOXK02_19850).
- O-Phospho-L-serine <=> L-Serine. O-Phospho-L-serine + H2O <=> L-Serine + Orthophosphate (R00582, EC 3.1.3.3). Catalysed by phosphoserine phosphatase: MOXK02_03450.
- (R)-Lactate <=> Pyruvate. (R)-Lactate + NAD+ <=> Pyruvate + NADH + H+ (R00704, EC 1.1.1.28). Catalysed by D-lactate dehydrogenase (quinone): dld (MOXK02_08110).
- Ethanol <=> Acetaldehyde. Ethanol + NAD+ <=> Acetaldehyde + NADH + H+ (R00754, EC 1.1.1.1). Catalysed by S-(hydroxymethyl)glutathione dehydrogenase / alcohol dehydrogenase: MOXK02_20450.
- D-Fructose 1-phosphate <=> Glycerone phosphate. D-Fructose 1-phosphate <=> Glycerone phosphate + D-Glyceraldehyde (R02568, EC 4.1.2.13). Catalysed by fructose-bisphosphate aldolase, class II: fba.
- Pyridoxamine <=> Pyridoxal. Pyridoxamine + H2O + Oxygen <=> Pyridoxal + Ammonia + Hydrogen peroxide (R01710, EC 1.4.3.5). Catalysed by pyridoxamine 5'-phosphate oxidase: pdxH (MOXK02_09590).
- Pyridoxine <=> Pyridoxal. Pyridoxine + Oxygen <=> Pyridoxal + Hydrogen peroxide (R01711, EC 1.4.3.5). Catalysed by pyridoxamine 5'-phosphate oxidase: pdxH.
- O-Phospho-L-homoserine <=> L-Threonine. O-Phospho-L-homoserine + H2O <=> L-Threonine + Orthophosphate (R01466, EC 4.2.3.1). Catalysed by threonine synthase: thrC (MOXK02_22180).
- N-Succinyl-LL-2,6-diaminoheptanedioate <=> LL-2,6-Diaminoheptanedioate. N-Succinyl-LL-2,6-diaminoheptanedioate + H2O <=> Succinate + LL-2,6-Diaminoheptanedioate (R02734, EC 3.5.1.18). Catalysed by succinyl-diaminopimelate desuccinylase: dapE (MOXK02_10570).
- LL-2,6-Diaminoheptanedioate <=> meso-2,6-Diaminoheptanedioate (R02735, EC 5.1.1.7). Catalysed by diaminopimelate epimerase: dapF (MOXK02_15360).
- meso-2,6-Diaminoheptanedioate <=> L-Lysine. meso-2,6-Diaminoheptanedioate <=> L-Lysine + CO2 (R00451, EC 4.1.1.20). Catalysed by diaminopimelate decarboxylase: lysA (MOXK02_15370).
- 2-Carboxy-2,5-dihydro-5-oxofuran-2-acetate <=> 2-Oxo-2,3-dihydrofuran-5-acetate. 2-Carboxy-2,5-dihydro-5-oxofuran-2-acetate <=> 2-Oxo-2,3-dihydrofuran-5-acetate + CO2 (R03470, EC 4.1.1.44). Catalysed by 4-carboxymuconolactone decarboxylase: MOXK02_12600.
- 7-Methyl-3-oxo-6-octenoyl-CoA <=> 5-Methylhex-4-enoyl-CoA + Acetyl-CoA. 7-Methyl-3-oxo-6-octenoyl-CoA + CoA <=> 5-Methylhex-4-enoyl-CoA + Acetyl-CoA (R08091, EC 2.3.1.16). Catalysed by acetyl-CoA acyltransferase: fadA.
- (2E)-5-Methylhexa-2,4-dienoyl-CoA <=> 3-Hydroxy-5-methylhex-4-enoyl-CoA. (2E)-5-Methylhexa-2,4-dienoyl-CoA + H2O <=> 3-Hydroxy-5-methylhex-4-enoyl-CoA (R08093, EC 4.2.1.17). Catalysed by 3-hydroxyacyl-CoA dehydrogenase / enoyl-CoA hydratase / 3-hydroxybutyryl-CoA epimerase / enoyl-CoA isomerase: fadB.
- 3-Hydroxy-5-methylhex-4-enoyl-CoA <=> 5-Methyl-3-oxo-4-hexenoyl-CoA. 3-Hydroxy-5-methylhex-4-enoyl-CoA + NAD+ <=> 5-Methyl-3-oxo-4-hexenoyl-CoA + NADH + H+ (R08094, EC 1.1.1.35). Catalysed by 3-hydroxyacyl-CoA dehydrogenase / enoyl-CoA hydratase / 3-hydroxybutyryl-CoA epimerase / enoyl-CoA isomerase: fadB.
- 5-Methyl-3-oxo-4-hexenoyl-CoA <=> 3-Methylcrotonyl-CoA. 5-Methyl-3-oxo-4-hexenoyl-CoA + CoA <=> 3-Methylcrotonyl-CoA + Acetyl-CoA (R08095, EC 2.3.1.16). Catalysed by acetyl-CoA acyltransferase: fadA.
- O-Phospho-L-serine <=> 3-Phosphonooxypyruvate. O-Phospho-L-serine + 2-Oxoglutarate <=> 3-Phosphonooxypyruvate + L-Glutamate (R04173, EC 2.6.1.52). Catalysed by phosphoserine aminotransferase: serC (MOXK02_13630).
- 2,3,4,5-Tetrahydrodipicolinate <=> (2S,4S)-4-Hydroxy-2,3,4,5-tetrahydrodipicolinate. 2,3,4,5-Tetrahydrodipicolinate + NAD+ + H2O <=> (2S,4S)-4-Hydroxy-2,3,4,5-tetrahydrodipicolinate + NADH + H+ (R04198, EC 1.17.1.8). Catalysed by 4-hydroxy-tetrahydrodipicolinate reductase: dapB (MOXK02_22060).
- 2,3,4,5-Tetrahydrodipicolinate <=> (2S,4S)-4-Hydroxy-2,3,4,5-tetrahydrodipicolinate. 2,3,4,5-Tetrahydrodipicolinate + NADP+ + H2O <=> (2S,4S)-4-Hydroxy-2,3,4,5-tetrahydrodipicolinate + NADPH + H+ (R04199, EC 1.17.1.8). Catalysed by 4-hydroxy-tetrahydrodipicolinate reductase: dapB.
- 2,3,4,5-Tetrahydrodipicolinate <=> N-Succinyl-2-L-amino-6-oxoheptanedioate. Succinyl-CoA + 2,3,4,5-Tetrahydrodipicolinate + H2O <=> CoA + N-Succinyl-2-L-amino-6-oxoheptanedioate (R04365, EC 2.3.1.117). Catalysed by 2,3,4,5-tetrahydropyridine-2,6-dicarboxylate N-succinyltransferase: dapD (MOXK02_12590).
- N-Succinyl-LL-2,6-diaminoheptanedioate <=> N-Succinyl-2-L-amino-6-oxoheptanedioate. N-Succinyl-LL-2,6-diaminoheptanedioate + 2-Oxoglutarate <=> N-Succinyl-2-L-amino-6-oxoheptanedioate + L-Glutamate (R04475, EC 2.6.1.17). Catalysed by acetylornithine/N-succinyldiaminopimelate aminotransferase: MOXK02_12060; N-succinyldiaminopimelate aminotransferase: dapC (MOXK02_19300).
- trans-3-Chloro-2-propene-1-ol <=> trans-3-Chloroallyl aldehyde. trans-3-Chloro-2-propene-1-ol + NAD+ <=> trans-3-Chloroallyl aldehyde + NADH + H+ (R05233, EC 1.1.1.1). Catalysed by S-(hydroxymethyl)glutathione dehydrogenase / alcohol dehydrogenase: MOXK02_20450.
- cis-3-Chloro-2-propene-1-ol <=> cis-3-Chloroallyl aldehyde. cis-3-Chloro-2-propene-1-ol + NAD+ <=> cis-3-Chloroallyl aldehyde + NADH + H+ (R05234, EC 1.1.1.1). Catalysed by S-(hydroxymethyl)glutathione dehydrogenase / alcohol dehydrogenase: MOXK02_20450.
- Benzoylacetyl-CoA <=> Benzoyl-CoA. Benzoylacetyl-CoA + CoA <=> Benzoyl-CoA + Acetyl-CoA (R05506, EC 2.3.1.16). Catalysed by acetyl-CoA acyltransferase: fadA.
- 1-Hydroxymethylnaphthalene <=> 1-Naphthaldehyde. 1-Hydroxymethylnaphthalene + NAD+ <=> 1-Naphthaldehyde + NADH + H+ (R06917, EC 1.1.1.1). Catalysed by S-(hydroxymethyl)glutathione dehydrogenase / alcohol dehydrogenase: MOXK02_20450.
- (2-Naphthyl)methanol <=> 2-Naphthaldehyde. (2-Naphthyl)methanol + NAD+ <=> 2-Naphthaldehyde + NADH + H+ (R06927, EC 1.1.1.1). Catalysed by S-(hydroxymethyl)glutathione dehydrogenase / alcohol dehydrogenase: MOXK02_20450.
- Trinitrotoluene <=> 4-Hydroxylamino-2,6-dinitrotoluene. Trinitrotoluene + 2 NADPH + 2 H+ <=> 4-Hydroxylamino-2,6-dinitrotoluene + 2 NADP+ + H2O (R08014, EC 1.-.-.-). Catalysed by N-ethylmaleimide reductase: MOXK02_02970.
- Trinitrotoluene <=> 4-Hydroxylamino-2,6-dinitrotoluene. Trinitrotoluene + 2 NADH + 2 H+ <=> 4-Hydroxylamino-2,6-dinitrotoluene + 2 NAD+ + H2O (R08017, EC 1.-.-.-). Catalysed by N-ethylmaleimide reductase: MOXK02_02970.
- Trinitrotoluene <=> 2-Hydroxylamino-4,6-dinitrotoluene. Trinitrotoluene + 2 NADH + 2 H+ <=> 2-Hydroxylamino-4,6-dinitrotoluene + 2 NAD+ + H2O (R08042, EC 1.-.-.-). Catalysed by N-ethylmaleimide reductase: MOXK02_02970.
- Methanesulfonic acid <=> Sulfite. Methanesulfonic acid + Reduced FMN + Oxygen <=> FMN + Sulfite + H2O + Formaldehyde (R10206, EC 1.14.14.34, 1.14.14.5). Catalysed by FMN reductase: msuE (MOXK02_17220); alkanesulfonate monooxygenase: ssuD (MOXK02_17200).
- 3,24-Dioxocholest-4-en-26-oyl-CoA <=> 3-Oxochol-4-en-24-oyl-CoA. 3,24-Dioxocholest-4-en-26-oyl-CoA + CoA <=> 3-Oxochol-4-en-24-oyl-CoA + Propanoyl-CoA (R13467, EC 2.3.1.16). Catalysed by acetyl-CoA acyltransferase: fadA.
- 3,22-Dioxochol-4-en-24-oyl-CoA <=> 3-Oxopregnene-20-carboxyl-CoA. 3,22-Dioxochol-4-en-24-oyl-CoA + CoA <=> 3-Oxopregnene-20-carboxyl-CoA + Acetyl-CoA (R13471, EC 2.3.1.16). Catalysed by acetyl-CoA acyltransferase: fadA.
- 3-[(3aS,4S,5R,7aS)-5-Hydroxy-7a-methyl-1-oxooctahydro-1H-inden-4-yl]-3-oxopropanoyl-CoA <=> (3aS,4S,5R,7aS)-5-Hydroxy-7a-methyl-1-oxooctahydro-1H-indene-4-carboxyl-CoA + Acetyl-CoA. 3-[(3aS,4S,5R,7aS)-5-Hydroxy-7a-methyl-1-oxooctahydro-1H-inden-4-yl]-3-oxopropanoyl-CoA + CoA <=> (3aS,4S,5R,7aS)-5-Hydroxy-7a-methyl-1-oxooctahydro-1H-indene-4-carboxyl-CoA + Acetyl-CoA (R13479, EC 2.3.1.16). Catalysed by acetyl-CoA acyltransferase: fadA.
- 9-Carboxy-6-methyl-3,7-dioxononanoyl-CoA <=> 7-Carboxy-4-methyl-5-oxoheptanoyl-CoA. 9-Carboxy-6-methyl-3,7-dioxononanoyl-CoA + CoA <=> 7-Carboxy-4-methyl-5-oxoheptanoyl-CoA + Acetyl-CoA (R13483, EC 2.3.1.16). Catalysed by acetyl-CoA acyltransferase: fadA.

[Other genes on the map]
- fdx (MOXK02_10300): ferredoxin, 2Fe-2S [K04755]

[Modules complete in this genome]
- Pentose phosphate pathway, non-oxidative phase, fructose-6P => ribose-5P (M00007)
- Phosphate acetyltransferase-acetate kinase pathway, acetyl-CoA => acetate (M00579)
- Methylcitrate cycle (M00982)
